Vculicisfloridensis (maureencarey/paradigm): Glycine and Serine Metabolism
Organism: an organism or community that the file does not name
4 reactions and 5 genes.
The model file names no subsystems; reactions are grouped by the subsystem or pathway that their identifiers have in BiGG, VMH, KEGG or MetaCyc, so a group may be only a fragment of its pathway.

reaction | equation | compartment | EC | gene rule | PMID
D-serine dehydrogenase | NADP+ + D-Serine → 2-Aminomalonate semialdehyde + H+ + NADPH | cytosol | - | VCUG_01597-t26_1-p1 | -
Glycine hydroxymethyltransferase, reversible | L-Serine + 5,6,7,8-Tetrahydrofolate → Glycine + H2O + 5,10-Methylenetetrahydrofolate | cytosol | 2.1.2.1 | VCUG_00329-t26_1-p1 or VCUG_01481-t26_1-p1 | -
Glycine C-acetyltransferase | Acetyl-CoA + Glycine → L-2-Amino-3-oxobutanoate + CoA | cytosol | 2.3.1.29, 2.3.1.37 | VCUG_00169-t26_1-p1 or VCUG_02059-t26_1-p1 | -
L-serine dehydrogenase | NADP+ + L-Serine → 2-Aminomalonate semialdehyde + H+ + NADPH | cytosol | 1.1.1.276 | VCUG_01597-t26_1-p1 | -